Exchange/demand reaction in Staphylococcus simulans ACS-120-V-Sch1
Subsystem of AGORA 1.03 Staphylococcus simulans ACS-120-V-Sch1, a genome-scale metabolic model of Staphylococcus simulans ACS-120-V-Sch1. It holds 154 reactions and 112 genes.

1. Demand for ATP, Cytosolic (DM_atp_c_)
   ATP + H2O => ADP + H+ + phosphate  (cytosol)

2. DNA replication (dreplication)
   => DNA replication  (cytosol)
   Genes: g.28050.CDS.1216 and unknown gene and g.28050.CDS.760 and g.28050.CDS.1254 and g.28050.CDS.299 and g.28050.CDS.2249 and g.28050.CDS.1499 and g.28050.CDS.1151 and g.28050.CDS.313 and g.28050.CDS.2314 and g.28050.CDS.1492 and (g.28050.CDS.499 or g.28050.CDS.2238) and g.28050.CDS.1342 and g.28050.CDS.759 and g.28050.CDS.188 and (g.28050.CDS.1779 or g.28050.CDS.1728) and g.28050.CDS.1264 and g.28050.CDS.153 and g.28050.CDS.1477 and g.28050.CDS.2084 and g.28050.CDS.965 and g.28050.CDS.1040 and g.28050.CDS.998

3. Protein biosynthesis (pbiosynthesis)
   => Protein biosynthesis  (cytosol)
   Genes: unknown gene and g.28050.CDS.1825 and (g.28050.CDS.1839 or g.28050.CDS.1566) and g.28050.CDS.1356 and g.28050.CDS.624 and g.28050.CDS.463 and g.28050.CDS.28 and g.28050.CDS.375 and g.28050.CDS.922 and g.28050.CDS.1871 and g.28050.CDS.444 and g.28050.CDS.252 and g.28050.CDS.2194 and g.28050.CDS.251 and g.28050.CDS.349 and g.28050.CDS.2062 and g.28050.CDS.1362 and g.28050.CDS.1706 and g.28050.CDS.268 and g.28050.CDS.823 and g.28050.CDS.1544 and g.28050.CDS.440 and g.28050.CDS.1389 and g.28050.CDS.1821 and g.28050.CDS.1717 and g.28050.CDS.1482 and g.28050.CDS.1428 and g.28050.CDS.340 and g.28050.CDS.1265 and (g.28050.CDS.147 or g.28050.CDS.1403) and g.28050.CDS.905 and g.28050.CDS.858 and g.28050.CDS.2118 and g.28050.CDS.713 and g.28050.CDS.1973 and g.28050.CDS.1185 and g.28050.CDS.2178 and g.28050.CDS.1764 and g.28050.CDS.1516 and g.28050.CDS.1751 and g.28050.CDS.1759 and g.28050.CDS.524 and g.28050.CDS.2206 and g.28050.CDS.1467 and g.28050.CDS.806 and unknown gene and g.28050.CDS.750 and g.28050.CDS.694 and g.28050.CDS.1669 and g.28050.CDS.1595 and g.28050.CDS.679 and g.28050.CDS.630 and g.28050.CDS.1659 and g.28050.CDS.1893 and g.28050.CDS.795 and g.28050.CDS.101 and g.28050.CDS.404 and g.28050.CDS.1409 and g.28050.CDS.356 and g.28050.CDS.1033 and g.28050.CDS.1282 and g.28050.CDS.1070 and g.28050.CDS.617 and g.28050.CDS.994 and g.28050.CDS.341 and g.28050.CDS.1060 and g.28050.CDS.2358 and g.28050.CDS.1055 and g.28050.CDS.1656 and g.28050.CDS.1572 and g.28050.CDS.1921 and g.28050.CDS.830 and g.28050.CDS.1642 and g.28050.CDS.824 and g.28050.CDS.1846 and g.28050.CDS.158 and unknown gene

4. RNA transcription (rtranscription)
   => RNA transcription  (cytosol)
   Genes: g.28050.CDS.1237 and g.28050.CDS.1038 and g.28050.CDS.1347 and g.28050.CDS.1608 and g.28050.CDS.888 and g.28050.CDS.785 and g.28050.CDS.397 and g.28050.CDS.1860 and g.28050.CDS.1010 and g.28050.CDS.1382 and unknown gene and g.28050.CDS.1864 and g.28050.CDS.406

Boundary reactions, cytosol, leaves the system: 5-Methylthio-D-ribose; L-homocysteine.

Boundary reactions, cytosol, both ways: 4,5-dihydroxy-2,3-pentanedione; Produced biomass; Peptidoglycan polymer (n-1 subunits).

Boundary reactions, extracellular space, both ways: 1,2-Diacyl-sn-glycerol (dioctadecanoyl, n-C18:0); meso-2,6-Diaminoheptanedioate; 3-methyl-2-oxopentanoate; 4-Aminobenzoate; 4-hydroxybenzoate; acetate; acetaldehyde; N-acetyl-D-glucosamine; Adenosine; D-alanine; L-alanine; L-alanyl-L-aspartate; L-alanyl-L-glutamine; L-alanyl-L-glutamate; L-alanylglycine; L-alanyl-L-histidine; L-alanyl-L-leucine; L-alanyl-L-threonine; Allantoin; Arbutin; L-argininium(1+); Arsenobetaine; L-asparagine; arsenite; arsenate; L-aspartate(1-); Biotin; calcium(2+); Cadmium; L-cysteinylglycine; Choline; Choline sulfate; Citrate; Chloride; carbon dioxide; Co2+; L-Carnitine; crotonobetaine; Cu2+; L-cysteine; Cytidine; 2-deoxyadenosine; Deoxycytidine; Deoxyguanosine; Diacetyl; Deoxyinosine; 2-deoxy-D-ribose; Deoxyuridine; ethanol; Fe2+; Fe3+; Ferrichrome; Formate; D-Fructose; D-Galactose; galactitol; D-Glucosamine; gamma-butyrobetaine; glycolaldehyde; D-glucose; D-gluconate; L-glutamine; L-glutamate(1-); Glycine; Glycyl-L-asparagine; Glycyl-L-aspartate; glycine betaine; Glycerol; Glycerol 3-phosphate; Gly-Cys; Glycyl-L-glutamine; Glycyl-L-glutamate; Glycylleucine; Glycyl-L-methionine; Glycylphenylalanine; Glycylproline; Glycyl-L-tyrosine; Guanine; proton; Water; Hydrogen sulfide; Hg2+; L-histidine; L-isoleucine; indole-3-acetate; myo-inositol; Inosine; potassium; (R)-lactate; (S)-lactate; Lactose; L-leucine; L-lysinium(1+); Maltose; D-Mannose; Melibiose; D-Methionine; L-methionine; L-methionyl-L-alanine; L-methionine-R-sulfoxide; L-Methionine Sulfoxide; magnesium; Mn2+; D-Mannitol; Sodium; Nicotinate; Ammonium; nickel; Nitrite; Nitrate; O2; Ornithine; Lead; L-phenylalanine; Protoheme; hydrogenphosphate; propionate; Diphosphate; L-proline; Putrescine; Pyridoxamine; Pyridoxal; Pyridoxine; D-ribose; Riboflavin; Salicin; D-glucitol; D-serine; L-serine; Sulfite; sulfate; Spermidine; Succinate; Sucrose; Thiamin; L-threonine; Thymidine; Trehalose; L-tyrosine; uracil; Urea; Uridine; L-valine; Xanthine; Zinc.